Organism: Campylobacter curvus 525.92
Category: Metabolite Pathway / Metabolic
Propagated by homology from SMP0000833

Description
Asparagine is an amino acid used in protein synthesis, specifically the biosynthesis of glycoproteins. In E.coli, L-asparagine can be synthesized from L-aspartic acid by either utilizing asparagine synthetase B with L-glutamine or ammonia. Both reactions are driven by ATP however the reaction with ammonia utilizes both asparagine synthetase B and aspartate-ammonia ligase.

Pathway: Asparagine Biosynthesis (SMP0403381)